Central Metabolism in an organism or community that the file does not name
Subsystem of 2774_or_mb1_mdr_rdr_dp_mb2_lib_bz_fix (JorgeAEP/JorgeEspejel_MasterThesis), a genome-scale metabolic model of an organism or community that the file does not name. It holds 6 reactions and 12 genes.
The model file names no subsystems; reactions are grouped by the subsystem or pathway that their identifiers have in BiGG, VMH, KEGG or MetaCyc, so a group may be only a fragment of its pathway.

- FAD + Glycerol 3-phosphate <-> Dihydroxyacetone phosphate + FADH2 in the cytosol. Glycerol-3-phosphate dehydrogenase (FAD) (EC 1.1.5.3, 1.1.99.5), encoded by LFDGHD_02776.
- Butanoyl-CoA <-> Isobutyryl-CoA in the cytosol. Isobutyryl-CoA mutase (EC 5.4.99.13), encoded by LFDGHD_01474 and LFDGHD_04317.
- Myo-Inositol + NAD+ -> 2-Inosose + H+ + NADH in the cytosol. Inositol 2-dehydrogenase (EC 1.1.1.18), encoded by LFDGHD_01708 or LFDGHD_02476 or LFDGHD_03014 or LFDGHD_04622.
- Acetoacetate + Succinyl-CoA <-> Acetoacetyl-CoA + Succinate in the cytosol. 3-oxoacid CoA-transferase (Succinyl-CoA: acetoacetate) (EC 2.8.3.5), encoded by LFDGHD_02975 or (LFDGHD_02975 and LFDGHD_02976).
- 2 H+ [periplasm] + Menaquinone 8 [cytosol] + Succinate [cytosol] -> Fumarate [cytosol] + 2 H+ [cytosol] + Menaquinol 8 [cytosol]. Fumarate reductase / succinate dehydrogenase (irreversible) (periplasmic, membrane potential dissipating), encoded by LFDGHD_04482 and LFDGHD_04483 and LFDGHD_04484.
- Vinylacetyl-CoA <-> Crotonoyl-CoA in the cytosol. Vinylacetyl-CoA Delta-isomerase (EC 5.3.3.3), no gene assigned.